AGORA2 Enterococcus faecalis TX0017, a genome-scale metabolic model of Enterococcus faecalis TX0017: subsystems with one or two reactions

Cyanoamino acid metabolism
1. 3-cyano-L-alanine carboxy-lyase (3-aminopropiononitrile-forming) (3CALACL)
   L-3-Cyanoalanine + 2 H+ <-> 3-Aminopropiononitrile + CO2  (cytosol)
   Genes: WP_002355939.1
2. (Z)-phenylacetaldehyde-oxime hydro-lyase (PACALDOHL)
   (Z)-Phenylacetaldehyde oxime <-> Benzyl cyanide + H2O  (cytosol)
   Genes: HMPREF9500_RS12180 or WP_002355728.1

Carbon fixation pathways in prokaryotes
1. 3-Hydroxypropionyl-CoA hydro-lyase (3HPCOAHL)
   3-hydroxypropanoyl-CoA(4-) <-> H2O + acryloyl-CoA(4-)  (cytosol)
   Genes: WP_002357164.1

Aminobenzoate degradation
1. 4-Nitrophenyl phosphate phosphohydrolase (4NTPPH2), EC 3.1.3.1, 3.1.3.2, 3.1.3.41
   4-nitrophenyl phosphate(2-) + H2O -> H+ + phosphate + 4-Hydroxynitrobenzene, p-Nitrophenol  (cytosol)
   Genes: HMPREF9500_RS12680 or WP_033656213.1 or WP_002360109.1
2. Mandelonitrile benzaldehyde-lyase (MNBZALDL)
   Benzaldehyde cyanohydrin <-> Benzaldehyde + hydrogen cyanide  (cytosol)
   Genes: WP_002354907.1 or WP_002331202.1

Tropane, piperidine and pyridine alkaloid biosynthesis
1. acetyl-CoA:pseudotropine O-acetyltransferase (ACCOAOAT)
   Acetyl-CoA + Pseudotropine <-> Acetylpseudotropine + CoA  (cytosol)
   Genes: HMPREF9500_RS05715
2. acyl-CoA:pseudotropine O-acyltransferase (ACOAOAT)
   Acyl coenzyme A + Pseudotropine <-> CoA + H+ + O-Acylpseudotropine  (cytosol)
   Genes: HMPREF9500_RS05715

Ascorbate and aldarate metabolism
1. L-ascorbate 6-phosphate lactonase (ASCBPL), EC 3.1.1.-
   L-ascorbate-6-phosphate + H2O -> 3-keto-L-gulonate-6-phosphate + H+  (cytosol)
   Genes: HMPREF9500_RS15895
2. galactarate dehydratase (GALCTD), EC 4.2.1.42
   D-Galactarate -> 5-Dehydro-4-deoxy-D-glucarate + H2O  (cytosol)
   Genes: HMPREF9500_RS18265 or WP_002359895.1 or HMPREF9500_RS06945 or WP_002401287.1

Atrazine degradation
1. biuret amidohydrolase (BUAMDH)
   Biuret + H2O <-> Allophanate + Ammonium  (cytosol)
   Genes: WP_002354981.1 or HMPREF9500_RS14485 or HMPREF9500_RS17615 or WP_002389420.1
2. Biuret amidohydrolase (BURTADH)
   Biuret + H2O + H+ <-> CO2 + Ammonium + Urea  (cytosol)
   Genes: HMPREF9500_RS17615 or HMPREF9500_RS14485 or WP_002354981.1 or WP_002389420.1

C5-branched dibasic acid metabolism
1. (3S)-citryl-CoA oxaloacetate-lyase (acetyl-CoA-forming) (CCOAOAAL)
   (3S)-Citryl-CoA <-> Acetyl-CoA + H+ + Oxaloacetate  (cytosol)
   Genes: WP_002375722.1
2. methyloxaloacetate carboxy-lyase (2-oxobutanoate-forming) (MOACL)
   2-Oxobutanoate + CO2 <-> H+ + Methyloxaloacetate  (cytosol)
   Genes: WP_002358822.1 or HMPREF9500_RS11935

Caffeine metabolism
1. Caffeate carboxy-lyase (CFTCL)
   trans-caffeate + H+ <-> 3,4-Dihydroxystyrene + CO2  (cytosol)
   Genes: WP_002355939.1

Toluene degradation
1. 4-Carboxymethyl-4-methylbut-2-en-1,4-olide methylmutase (CMMBMM)
   4-Methylmuconolactone <-> 3-Methylmuconolactone  (cytosol)
   Genes: WP_002384434.1

Nicotine degradation
1. 2,3-Dimethylmalate pyruvate-lyase (DMMPL)
   2,3-Dimethylmalate <-> Propionate + Pyruvate  (cytosol)
   Genes: WP_002361188.1

Vitamin C metabolism
1. 2, 3-Dioxo-L-Gulonate Decarboxylase (L-Lyxonate-Forming) (DOGULND1), EC 4.1.1.-
   (4R,5S)-4,5,6-trihydroxy-2,3-dioxohexanoate + H2O -> CO2 + L-lyxonate  (cytosol)
   Genes: WP_002355939.1
2. 2, 3-Dioxo-L-Gulonate Decarboxylase (L-Xylonate-Forming) (DOGULND2), EC 4.1.1.-
   (4R,5S)-4,5,6-trihydroxy-2,3-dioxohexanoate + H2O -> CO2 + L-xylonate  (cytosol)
   Genes: WP_002355939.1

Heparan sulfate degradation
1. B-galactosidase (Lactulose) (GALASE_LACTL)
   H2O + Lactulose -> D-Fructose + D-Galactose  (cytosol)
   Genes: 749497.3.1930_15.peg or 749497.3.2678_15.peg

Bile acid metabolism
1. Glycodeoxycholate hydrolysis by bile salt hydrolase (EC 3.5.1.24) (GDCABSHe)
   Glycodeoxycholic Acid + H2O -> deoxycholic acid + Glycine + H+  (extracellular space)
   Genes: HMPREF9500_RS15475 or WP_002390181.1 or WP_002400728.1 or WP_002400942.1 or WP_002400801.1 or WP_002357562.1 or WP_002366997.1 or WP_002400427.1 or HMPREF9500_RS04845 or HMPREF9500_RS08450
2. Taurodeoxycholate hydrolysis by bile salt hydrolase (EC 3.5.1.24) (TDCABSHe)
   H2O + Taurodeoxycholic acid -> deoxycholic acid + Taurine  (extracellular space)
   Genes: WP_002400801.1 or WP_002400427.1 or WP_002366997.1 or WP_002357562.1 or HMPREF9500_RS04845 or HMPREF9500_RS08450 or WP_002400942.1 or WP_002390181.1 or HMPREF9500_RS15475 or WP_002400728.1

Geraniol degradation
1. geranyl-diphosphate diphosphate-lyase [(3R)-linalool-forming] (GDPDPL)
   Geranyl diphosphate + H2O <-> (3R)-Linalool + Diphosphate  (cytosol)
   Genes: WP_002355823.1 or HMPREF9500_RS11755
2. geranial:NAD+ oxidoreductase (GRNLOR)
   H2O + NAD+ + trans-Citral <-> Geranic acid + 2 H+ + NADH  (cytosol)
   Genes: HMPREF9500_RS16150 or WP_002381968.1

tRNA Charging
1. glutamyl-tRNA reductase (GLUTRR), EC 1.2.1.70
   L-Glutamyl-tRNA(Glu) + H+ + NADPH -> L-Glutamate 1-semialdehyde + NADP+ + tRNA (Glu)  (cytosol)
2. Glutamyl-tRNA synthetase (GLUTRS), EC 6.1.1.17
   ATP + L-glutamate + tRNA (Glu) -> AMP + L-Glutamyl-tRNA(Glu) + Diphosphate  (cytosol)
   Genes: HMPREF9500_RS06360

Tetrahydrobiopterin metabolism
1. GTP Cyclohydrolase I (GTPCI), EC 3.5.4.16
   GTP + H2O -> 7,8-dihydroneopterin 3-triphosphate(4-) + Formate + H+  (cytosol)
   Genes: 749497.3.1050_1.peg

Xylene degradation
1. 2-Hydroxy-3-carboxy-6-oxo-7-methylocta-2,4-dienoate carboxy-lyase (HCMODCL)
   2-Hydroxy-3-carboxy-6-oxo-7-methylocta-2,4-dienoate + H+ <-> 2-Hydroxy-6-oxo-7-methylocta-2,4-dienoate + CO2  (cytosol)
   Genes: WP_002355939.1

Glycosphingolipid metabolism
1. Beta-Galactosidase (HMR_0819), EC 3.2.1.23
   gibberellin A1(1-) + H2O -> GA2 + D-Galactose  (cytosol)
   Genes: WP_002391238.1 or HMPREF9500_RS13635 or WP_002297670.1 or WP_002360118.1

Biosynthesis of siderophore group nonribosomal peptides
1. isochorismatase (ICHORT), EC 3.3.2.1
   H2O + Isochorismate -> 2,3-Dihydro-2,3-dihydroxybenzoate + Pyruvate  (cytosol)
   Genes: HMPREF9500_RS14335 or WP_002370136.1

Lipopolysaccharide biosynthesis
1. 3-deoxy-manno-octulosonate cytidylyltransferase (KDOCT2), EC 2.7.7.38
   CTP + 3-Deoxy-D-manno-2-octulosonate -> CMP-3-deoxy-D-manno-octulosonate + Diphosphate  (cytosol)
   Genes: HMPREF9500_RS10065 or WP_002359680.1
2. dTDP-4-dehydrorhamnose reductase, reversible (TDPDRRr), EC 1.1.1.133
   dTDP-4-dehydro-6-deoxy-L-mannose(2-) + H+ + NADPH <-> dTDP-L-rhamnose + NADP+  (cytosol)
   Genes: HMPREF9500_RS06950 or HMPREF9500_RS06950

Histone phosphorylation
1. [Protein]-L-serine epimerase (LSERE)
   Protein serine <-> [Protein]-D-serine  (cytosol)
   Genes: HMPREF9500_RS15875 or WP_002388806.1
2. ATP:protein-L-histidine N(pi)-phosphotransferase (PHPT)
   ATP + Protein histidine -> ADP + H+ + Protein N-pros-phosphohistidine  (cytosol)
   Genes: WP_002357064.1 or HMPREF9500_RS07855

Limonene and pinene degradation
1. cis-2-Methyl-5-isopropylhexa-2,5-dienal dehydrogenase (MIPHDDH)
   cis-2-Methyl-5-isopropylhexa-2,5-dienal + H2O + NAD+ <-> cis-2-Methyl-5-isopropylhexa-2,5-dienoic acid + 2 H+ + NADH  (cytosol)
   Genes: HMPREF9500_RS16150 or WP_002381968.1
2. trans-2-Methyl-5-isopropylhexa-2,5-dienal dehydrogenase (TMIPHDH)
   H2O + NAD+ + trans-2-Methyl-5-isopropylhexa-2,5-dienal <-> 2 H+ + NADH + trans-2-Methyl-5-isopropylhexa-2,5-dienoic acid  (cytosol)
   Genes: WP_002381968.1 or HMPREF9500_RS16150

Primary amine metabolism
1. N-Methyl-2-oxoglutaramate methylamidohydrolase (MOGMAH)
   H2O + N-Methyl-2-oxoglutaramate <-> 2-Oxoglutarate + methylammonium  (cytosol)
   Genes: WP_002401219.1 or WP_002401100.1

Chloroalkane and chloroalkene degradation
1. 3-oxopropanoate synthase (MSAS), EC 4.1.1.-
   Acetaldehyde + CO2 -> H+ + 3-oxopropanoate  (cytosol)
   Genes: WP_002355939.1

Unassigned
1. Oxaloacetate Decarboxylase (OAADC), EC 1.1.1.38, 1.1.1.40, 4.1.1.-, 4.1.1.3
   H+ + Oxaloacetate -> CO2 + Pyruvate  (cytosol)
   Genes: HMPREF9500_RS06650 or HMPREF9500_RS06610 or HMPREF9500_RS06615 or HMPREF9500_RS06655 or (WP_002358822.1 or HMPREF9500_RS11935)
2. ATP:(R)-Glycerate 3-Phosphotransferase Ec:2.7.1.31 (r0339)
   ATP + D-glycerate -> 3-Phospho-D-glycerate + ADP + H+  (cytosol)
   Genes: HMPREF9500_RS10600 or WP_002356517.1

Oxidative phosphorylation
1. Inorganic Diphosphatase (PPA), EC 3.6.1.1
   H2O + Diphosphate -> H+ + 2 phosphate  (cytosol)
   Genes: WP_002363976.1 or HMPREF9500_RS05475

Lipoate metabolism
1. RE1944 (RE1944C), EC 2.3.1.65
   ATP + Lipoate <-> lipoyl-AMP(1-) + Diphosphate  (cytosol)
   Genes: HMPREF9500_RS11045 or HMPREF9500_RS17090

Carbon fixation in photosynthetic organisms
1. Sedoheptulose 1,7-bisphosphate 1-phosphohydrolase (S17BPH)
   H2O + Sedoheptulose 1,7-bisphosphate -> phosphate + Sedoheptulose 7-phosphate  (cytosol)
   Genes: WP_002367824.1

Taurine and hypotaurine metabolism
1. Hypotaurine:NAD+ Oxidoreductase (r0381)
   H2O + Hypotaurine + NAD+ <-> H+ + NADH + Taurine  (cytosol)
   Genes: WP_002354732.1
2. L-arginine:taurine amidinotransferase (TAUAT)
   L-arginine + Taurine <-> Ornithine + Taurocyamine  (cytosol)
   Genes: HMPREF9500_RS06715

CoA catabolism
1. ATP:Pantothenate 4-Phosphotransferase (r0679), EC 2.7.1.33
   N-[(R)-pantothenoyl]-L-cysteinate + ATP <-> N-((R)-4-Phosphopantothenoyl)-L-cysteine + ADP + H+  (cytosol)
   Genes: HMPREF9500_RS17865

Bile acid synthesis
1. Alcohol Dehydrogenase Bile Acid Biosynthesis (r0739)
   NAD+ + 5beta-cholestane-3alpha,7alpha,26-triol <-> H+ + NADH + 3alpha,7alpha-dihydroxy-5beta-cholestan-26-al  (cytosol)
   Genes: HMPREF9500_RS05585 or WP_002401114.1 or WP_002363992.1 or HMPREF9500_RS11950